One subsystem of Cup4G11_base (Unsaif/metabolic_modelling_advancements), a genome-scale metabolic model of an organism or community that the file does not name: 10 reactions and 19 genes.
The model file names no subsystems; reactions are grouped by the subsystem or pathway that their identifiers have in BiGG, VMH, KEGG or MetaCyc, so a group may be only a fragment of its pathway.

reaction | equation | compartment | EC | gene rule | PMID
Alanine racemase | L-Alanine <=> D-Alanine | cytosol | 5.1.1.1 | WP_043347015.1 | -
D-Amino acid dehydrogenase | D-Alanine + Flavin adenine dinucleotide oxidized + H2O => Flavin adenine dinucleotide reduced + Ammonium + Pyruvate | cytosol | 1.4.99.1 | WP_043344512.1 | -
L-alanine transaminase | 2-Oxoglutarate + L-Alanine <=> L-Glutamate + Pyruvate | cytosol | 2.6.1.2 | WP_043343522.1 or WP_043348581.1 or WP_043352029.1 or WP_043354933.1 | -
Aspartate transaminase | 2-Oxoglutarate + L-Aspartate <=> L-Glutamate + Oxaloacetate | cytosol | 2.6.1.1 | WP_043343522.1 or WP_043344808.1 or WP_043346494.1 or WP_043348581.1 or WP_043352803.1 or WP_043353147.1 or WP_043356397.1 or WP_043356872.1 or WP_052495210.1 | -
Aspartate semialdehyde dehydrogenase  irreversible | 4-Phospho-L-aspartate + H+ + Nicotinamide adenine dinucleotide phosphate - reduced => L-Aspartate 4-semialdehyde + Nicotinamide adenine dinucleotide phosphate + Phosphate | cytosol | 1.2.1.11 | WP_043348001.1 | -
L-asparaginase | L-Asparagine + H2O => L-Aspartate + Ammonium | periplasm | 3.5.1.38 | WP_043347249.1 | -
L-asparaginase | L-Asparagine + H2O => L-Aspartate + Ammonium | cytosol | 3.5.1.38 | WP_043347006.1 or WP_043347249.1 | -
Asparagine synthase (glutamine-hydrolysing) | L-Aspartate + ATP + L-Glutamine + H2O => AMP + L-Asparagine + L-Glutamate + H+ + Diphosphate | cytosol | 6.3.5.4 | WP_043357481.1 | -
L-aspartate oxidase | L-Aspartate + H2O + O2 => Hydrogen peroxide + Ammonium + Oxaloacetate | cytosol | 1.4.3.2 | WP_043349281.1 | -
L-aspartase | L-Aspartate => Fumarate + Ammonium | cytosol | 4.3.1.1 | WP_043354262.1 | -

Subsystem: Alanine and Aspartate Metabolism